One subsystem of AGORA2 Escherichia coli PA10, a genome-scale metabolic model of Escherichia coli PA10, version 2.01: 7 reactions and 9 genes.

- ATP + GTP + H2O + sulfate -> 5-adenylyl sulfate(2-) + GDP + phosphate + Diphosphate in the cytosol. Sulfate adenyltransferase (EC 2.7.7.4), encoded by ECPA10_RS20385 and ECPA10_RS20390. MetaNetX MNXR69878.
- 2-Oxoglutarate + O2 + Taurine -> Aminoacetaldehyde + CO2 + H+ + Sulfite + Succinate in the cytosol. Taurine dioxygenase (EC 1.14.11.17), encoded by ECPA10_RS02870. MetaNetX MNXR69939.
- 5 H+ + 3 NADPH + Sulfite -> 3 H2O + Hydrogen sulfide + 3 NADP+ in the cytosol. sulfite reductase (NADPH2) (EC 1.8.1.2), encoded by 1005494.3.3660_14.peg or 1005494.3.3661_15.peg.
- hydrogen cyanide + thiosulfate(2-) <-> H+ + Sulfite + thiocyanate in the cytosol. Thiosulfate Sulfurtransferase (EC 2.8.1.1), encoded by ECPA10_RS23895. MetaNetX MNXR68599.
- Reduced FMN + O2 + Taurine -> Aminoacetaldehyde + FMN + H2O + H+ + Sulfite in the cytosol. FMN-dependent monooxygenase taurine, encoded by ECPA10_RS06130. MetaNetX MNXR82821.
- H2O + Phosphoadenosine phosphosulfate + Reduced thioredoxin -> AMP + 2 H+ + phosphate + Sulfite + Oxidized thioredoxin in the cytosol. AMP,sulfite:thioredoxin-disulfide oxidoreductase(adenosine-5-phosphosulfate-forming) (EC 1.8.4.10), encoded by unknown gene and ECPA10_RS20445. MetaNetX MNXR81713.
- H+ + NADPH + Oxidized thioredoxin <-> NADP+ + Reduced thioredoxin in the cytosol. Thioredoxin reductase (EC 1.8.1.9), encoded by ECPA10_RS05900. MetaNetX MNXR84310.

Genes: ECPA10_RS20445, ECPA10_RS20385, ECPA10_RS20390, 1005494.3.3660_14.peg, 1005494.3.3661_15.peg, ECPA10_RS02870, ECPA10_RS06130, ECPA10_RS23895, ECPA10_RS05900

Subsystem: Sulfur metabolism